Oxford Tomato Core Model (taritkonuntakiet/dphil-fba-models): pentosephosphatepathway(partial)
Organism: an organism or community that the file does not name
4 reactions.

1. RIBULP3EPIM-RXN:ribulose phosphate 3-epimerase, EC 5.1.3.1
   RIBULOSE-5P <-> XYLULOSE-5-PHOSPHATE  (plastid)

2. 1TRANSKETO-RXN:Transketolase, EC 2.2.1.1
   Glyceraldehyde3-phosphate + D-SEDOHEPTULOSE-7-P <-> XYLULOSE-5-PHOSPHATE + RIBOSE_5P  (plastid)

3. 2TRANSKETO-RXN:Transketolase, EC 2.2.1.1
   XYLULOSE-5-PHOSPHATE + ERYTHROSE-4P <-> Glyceraldehyde3-phosphate + FRUCTOSE-6P  (plastid)

4. RIBULP3EPIM-RXN:ribulose phosphate 3-epimerase, EC 5.1.3.1
   RIBULOSE-5P <-> XYLULOSE-5-PHOSPHATE  (cytoplasm)